Vitamin B6 metabolism in Bacillus mycoides DSM 2048
Subsystem of AGORA 1.03 Bacillus mycoides DSM 2048, a genome-scale metabolic model of Bacillus mycoides DSM 2048. It holds 8 reactions and 7 genes.

- D-Erythrose 4-phosphate + H2O + NAD+ <=> 4-Phospho-D-erythronate + 2 H+ + NADH in the cytosol. Erythrose 4-phosphate dehydrogenase (EC 1.2.1.72), encoded by 526997.3.peg.5374.
- 4-Phospho-D-erythronate + NAD+ <=> H+ + NADH + 2-Oxo-3-hydroxy-4-phosphobutanoate in the cytosol. Erythronate 4-phosphate (4per) dehydrogenase (EC 1.1.1.290), encoded by 526997.3.peg.3428.
- L-glutamate(1-) + 2-Oxo-3-hydroxy-4-phosphobutanoate <=> 2-Oxoglutarate + O-Phospho-4-hydroxy-L-threonine in the cytosol. O-Phospho-4-hydroxy-L-threonine:2-oxoglutarate aminotransferase (EC 2.6.1.52), encoded by 526997.3.peg.3427.
- H2O + O-Phospho-4-hydroxy-L-threonine => 4-Hydroxy-L-threonine + phosphate in the cytosol. 4-Hydroxy-L-threonine synthase (EC 4.2.3, 4.2.3.1), encoded by g.2087.peg.1852.
- Glyceraldehyde 3-phosphate + L-glutamine + D-ribulose 5-phosphate(2-) => L-glutamate(1-) + 3 H2O + H+ + phosphate + Pyridoxal 5-phosphate in the cytosol. Pyridoxine biosynthesis glutamine amidotransferase, encoded by 526997.3.peg.5.
- ATP + Pyridoxamine => ADP + H+ + Pyridoxamine 5-phosphate in the cytosol. Pyridoxamine Kinase (EC 2.7.1.35), encoded by g.2087.peg.1973.
- ATP + Pyridoxal => ADP + H+ + Pyridoxal 5-phosphate in the cytosol. Pyridoxal Kinase (EC 2.7.1.35), encoded by 526997.3.peg.5661.
- ATP + Pyridoxine => ADP + H+ + Pyridoxine 5-phosphate in the cytosol. Pyridoxine Kinase (EC 2.7.1.35), encoded by g.2087.peg.1973.